Path2Models BMID000000142553: Toluene degradation
Organism: Emticicia oligotrophica (strain DSM 17448 / GPTSA100-15)
2 reactions and 2 genes.
The model assigns no subsystems; reactions are grouped by the KEGG pathway of their KEGG reaction, so a group may be only a fragment of its pathway. Arrows are two-way because the pipeline did not curate directions.

- H2O + 3-Chloro-2-methyldienelactone <-> H(+) + 3-chloro-2-methyl-maleylacetate in the intracellular. dienelactone hydrolase (EC 3.1.1.45), encoded by Emtol_1880 or Emtol_3575.
- H2O + 2-chloro-5-methyl-dienelactone <-> H(+) + 2-chloro-5-methyl-maleylacetate in the intracellular. dienelactone hydrolase (EC 3.1.1.-, 3.1.1.45), encoded by Emtol_1880 or Emtol_3575.

Genes: Emtol_1880, Emtol_3575